One subsystem of Path2Models BMID000000141473, a genome-scale metabolic model of Shigella dysenteriae serotype 1 (strain Sd197): 44 reactions and 15 genes.
The model assigns no subsystems; reactions are grouped by the KEGG pathway of their KEGG reaction, so a group may be only a fragment of its pathway. Arrows are two-way because the pipeline did not curate directions.

1. R07765, EC 1.3.1.93
   H(+) + NADH(2-) + (2E)-Octadecenoyl-[acp] ⇌ Octadecanoyl-[acyl-carrier protein] + NAD(+)  (intracellular)
   Genes: SDY_1368

2. Hexadecanoyl-[acyl-carrier protein]:malonyl-CoA C-acyltransferase(decarboxylating, oxoacyl- and enoyl-reducing), EC 1.3.1.9, 2.3.1.86
   H(+) + NADH(2-) + trans-Hexadec-2-enoyl-[acp] ⇌ NAD(+) + palmitoyl-[acyl-carrier protein]  (intracellular)
   Genes: SDY_1368

3. R07762, EC 2.3.1.179, 2.3.1.199, 2.3.1.41
   CO(2) + 3-Oxostearoyl-[acp] + holo-[acyl-carrier protein] ⇌ carboxyacetyl-[acyl-carrier protein] + palmitoyl-[acyl-carrier protein]  (intracellular)
   Genes: SDY_2055 or SDY_3629 or SDY_2522

4. Hexadecanoyl-[acyl-carrier protein:malonyl-CoA C-acyltransferase(decarboxylating, oxoacyl- and enoyl-reducing and thioester-hydrolysing), EC 1.3.1.10, 2.3.1.85
   H(+) + trans-Hexadec-2-enoyl-[acp] + NADPH ⇌ NADP(+) + palmitoyl-[acyl-carrier protein]  (intracellular)
   Genes: SDY_1368

5. R07763, EC 1.1.1.100
   H(+) + 3-Oxostearoyl-[acp] + NADPH ⇌ 3-Hydroxyoctadecanoyl-[acp] + NADP(+)  (intracellular)
   Genes: SDY_2057

6. R07764, EC 4.2.1.134
   H2O + (2E)-Octadecenoyl-[acp] ⇌ 3-Hydroxyoctadecanoyl-[acp]  (intracellular)
   Genes: SDY_0196

7. (3R)-3-Hydroxypalmitoyl-[acyl-carrier-protein]:NADP+ oxidoreductase, EC 1.1.1.100, 2.3.1.85, 2.3.1.86
   H(+) + 3-oxopalmitoyl-[acyl-carrier protein] + NADPH ⇌ (3R)-3-Hydroxypalmitoyl-[acyl-carrier protein] + NADP(+)  (intracellular)
   Genes: SDY_2057

8. (3R)-3-Hydroxypalmitoyl-[acyl-carrier-protein] hydro-lyase, EC 2.3.1.85, 2.3.1.86, 4.2.1.59, 4.2.1.61
   H2O + trans-Hexadec-2-enoyl-[acp] ⇌ (3R)-3-Hydroxypalmitoyl-[acyl-carrier protein]  (intracellular)
   Genes: SDY_0196 or SDY_0927

9. (3R)-3-Hydroxytetradecanoyl-[acyl-carrier-protein]:NADP+ oxidoreductase, EC 1.1.1.100, 2.3.1.85, 2.3.1.86
   H(+) + 3-Oxotetradecanoyl-[acp] + NADPH ⇌ (3R)-3-Hydroxytetradecanoyl-[acyl-carrier protein] + NADP(+)  (intracellular)
   Genes: SDY_2057

10. (3R)-3-Hydroxypalmitoyl-[acyl-carrier-protein] hydro-lyase, EC 2.3.1.85, 2.3.1.86, 4.2.1.59, 4.2.1.61
   H2O + trans-Tetradec-2-enoyl-[acp] ⇌ (3R)-3-Hydroxytetradecanoyl-[acyl-carrier protein]  (intracellular)
   Genes: SDY_0196 or SDY_0927

11. (3R)-3-Hydroxydodecanoyl-[acyl-carrier-protein]:NADP+ oxidoreductase, EC 1.1.1.100, 2.3.1.85, 2.3.1.86
   H(+) + 3-Oxododecanoyl-[acp] + NADPH ⇌ (R)-3-Hydroxydodecanoyl-[acp] + NADP(+)  (intracellular)
   Genes: SDY_2057

12. (3R)-3-Hydroxybutanoyl-[acyl-carrier-protein] hydro-lyase, EC 2.3.1.85, 2.3.1.86, 4.2.1.58, 4.2.1.59, 4.2.1.60, 4.2.1.61
   H2O + trans-Dodec-2-enoyl-[acp] ⇌ (R)-3-Hydroxydodecanoyl-[acp]  (intracellular)
   Genes: SDY_0196 or SDY_0927

13. (3R)-3-Hydroxydecanoyl-[acyl-carrier-protein]:NADP+ oxidoreductase, EC 1.1.1.100, 2.3.1.85, 2.3.1.86
   H(+) + 3-Oxodecanoyl-[acp] + NADPH ⇌ (3R)-3-Hydroxydecanoyl-[acyl-carrier protein] + NADP(+)  (intracellular)
   Genes: SDY_2057

14. (3R)-3-Hydroxybutanoyl-[acyl-carrier-protein] hydro-lyase, EC 2.3.1.85, 2.3.1.86, 4.2.1.58, 4.2.1.59, 4.2.1.60, 4.2.1.61
   H2O + trans-Dec-2-enoyl-[acp] ⇌ (3R)-3-Hydroxydecanoyl-[acyl-carrier protein]  (intracellular)
   Genes: SDY_0196 or SDY_0927

15. (3R)-3-Hydroxyoctanoyl-[acyl-carrier-protein]:NADP+ oxidoreductase, EC 1.1.1.100, 2.3.1.85, 2.3.1.86
   H(+) + 3-Oxooctanoyl-[acp] + NADPH ⇌ (3R)-3-Hydroxyoctanoyl-[acyl-carrier protein] + NADP(+)  (intracellular)
   Genes: SDY_2057

16. (3R)-3-Hydroxybutanoyl-[acyl-carrier-protein] hydro-lyase, EC 2.3.1.85, 2.3.1.86, 4.2.1.58, 4.2.1.59, 4.2.1.61
   H2O + trans-Oct-2-enoyl-[acp] ⇌ (3R)-3-Hydroxyoctanoyl-[acyl-carrier protein]  (intracellular)
   Genes: SDY_0196 or SDY_0927

17. (3R)-3-Hydroxyhexanoyl-[acyl-carrier-protein]:NADP+ oxidoreductase, EC 1.1.1.100, 2.3.1.85, 2.3.1.86
   H(+) + 3-Oxohexanoyl-[acp] + NADPH ⇌ (R)-3-Hydroxyhexanoyl-[acp] + NADP(+)  (intracellular)
   Genes: SDY_2057

18. (3R)-3-Hydroxybutanoyl-[acyl-carrier-protein] hydro-lyase, EC 2.3.1.85, 2.3.1.86, 4.2.1.58, 4.2.1.59
   H2O + trans-Hex-2-enoyl-[acp] ⇌ (R)-3-Hydroxyhexanoyl-[acp]  (intracellular)
   Genes: SDY_0196 or SDY_0927

19. (3R)-3-Hydroxybutanoyl-[acyl-carrier protein]:NADP+ oxidoreductase, EC 1.1.1.100, 2.3.1.85, 2.3.1.86
   H(+) + acetoacetyl-[acyl-carrier protein] + NADPH ⇌ NADP(+) + (3R)-3-Hydroxybutanoyl-[acyl-carrier protein]  (intracellular)
   Genes: SDY_2057

20. (3R)-3-Hydroxybutanoyl-[acyl-carrier-protein] hydro-lyase, EC 4.2.1.58, 4.2.1.59
   H2O + But-2-enoyl-[acyl-carrier protein] ⇌ (3R)-3-Hydroxybutanoyl-[acyl-carrier protein]  (intracellular)
   Genes: SDY_0196 or SDY_0927

21. Tetradecanoyl-[acyl-carrier protein]:malonyl-CoA C-acyltransferase(decarboxylating, oxoacyl- and enoyl-reducing and thioester-hydrolysing), EC 1.3.1.10, 2.3.1.85
   H(+) + trans-Tetradec-2-enoyl-[acp] + NADPH ⇌ NADP(+) + myristoyl-[acyl-carrier protein]  (intracellular)
   Genes: SDY_1368

22. Tetradecanoyl-[acyl-carrier protein]:malonyl-[acyl-carrier-protein] C-acyltransferase (decarboxylating), EC 2.3.1.179, 2.3.1.180, 2.3.1.41, 2.3.1.85, 2.3.1.86
   CO(2) + 3-oxopalmitoyl-[acyl-carrier protein] + holo-[acyl-carrier protein] ⇌ carboxyacetyl-[acyl-carrier protein] + myristoyl-[acyl-carrier protein]  (intracellular)
   Genes: SDY_2055 or SDY_3629 or SDY_2522

23. Acyl-[acyl-carrier-protein]:malonyl-[acyl-carrier-protein] C-acyltransferase (decarboxylating), EC 2.3.1.179, 2.3.1.180, 2.3.1.41, 2.3.1.85, 2.3.1.86
   acetyl-[acyl-carrier protein] + carboxyacetyl-[acyl-carrier protein] ⇌ acetoacetyl-[acyl-carrier protein] + CO(2) + holo-[acyl-carrier protein]  (intracellular)
   Genes: SDY_2059 or SDY_2522 or SDY_2055 or SDY_3629

24. acetyl-CoA:[acyl-carrier-protein] S-acetyltransferase, EC 2.3.1.179, 2.3.1.180, 2.3.1.38, 2.3.1.41, 2.3.1.85, 2.3.1.86
   CoA + acetyl-[acyl-carrier protein] ⇌ acetyl-CoA(4-) + holo-[acyl-carrier protein]  (intracellular)
   Genes: SDY_2059 or MetaCyc_GJEW_3086_MONOMER

25. dodecanoyl-[acyl-carrier-protein]:malonyl-[acyl-carrier-protein] C-acyltransferase (decarboxylating), EC 2.3.1.179, 2.3.1.180, 2.3.1.41, 2.3.1.85, 2.3.1.86
   CO(2) + 3-Oxotetradecanoyl-[acp] + holo-[acyl-carrier protein] ⇌ carboxyacetyl-[acyl-carrier protein] + a dodecanoyl-[acp]  (intracellular)
   Genes: SDY_2055 or SDY_3629 or SDY_2522

26. Dodecanoyl-[acyl-carrier protein]:malonyl-CoA C-acyltransferase(decarboxylating, oxoacyl- and enoyl-reducing), EC 1.3.1.9, 2.3.1.86
   H(+) + NADH(2-) + trans-Dodec-2-enoyl-[acp] ⇌ a dodecanoyl-[acp] + NAD(+)  (intracellular)
   Genes: SDY_1368

27. Dodecanoyl-[acyl-carrier protein]: malonyl-CoA C-acyltransferase(decarboxylating, oxoacyl- and enoyl-reducing and thioester-hydrolysing), EC 1.3.1.10, 2.3.1.85
   H(+) + trans-Dodec-2-enoyl-[acp] + NADPH ⇌ NADP(+) + a dodecanoyl-[acp]  (intracellular)
   Genes: SDY_1368

28. Dodecanoyl-[acyl-carrier-protein] hydrolase, EC 3.1.2.14, 3.1.2.21
   H2O + a dodecanoyl-[acp] ⇌ H(+) + laurate + holo-[acyl-carrier protein]  (intracellular)

29. Decanoyl-[acyl-carrier protein]:malonyl-[acyl-carrier-protein] C-acyltransferase (decarboxylating), EC 2.3.1.179, 2.3.1.180, 2.3.1.41, 2.3.1.85, 2.3.1.86
   CO(2) + 3-Oxododecanoyl-[acp] + holo-[acyl-carrier protein] ⇌ decanoyl-[acyl-carrier protein] + carboxyacetyl-[acyl-carrier protein]  (intracellular)
   Genes: SDY_2055 or SDY_3629 or SDY_2522

30. Decanoyl-[acyl-carrier protein]:malonyl-CoA C-acyltransferase(decarboxylating, oxoacyl- and enoyl-reducing), EC 1.3.1.9, 2.3.1.86
   H(+) + NADH(2-) + trans-Dec-2-enoyl-[acp] ⇌ decanoyl-[acyl-carrier protein] + NAD(+)  (intracellular)
   Genes: SDY_1368

31. Decanoyl-[acyl-carrier protein]:malonyl-CoA C-acyltransferase(decarboxylating, oxoacyl- and enoyl-reducing and thioester-hydrolysing), EC 1.3.1.10, 2.3.1.85
   H(+) + trans-Dec-2-enoyl-[acp] + NADPH ⇌ decanoyl-[acyl-carrier protein] + NADP(+)  (intracellular)
   Genes: SDY_1368

32. Octanoyl-[acyl-carrier protein]:malonyl-CoA C-acyltransferase(decarboxylating, oxoacyl- and enoyl-reducing and thioester-hydrolysing), EC 1.3.1.10, 2.3.1.85
   H(+) + trans-Oct-2-enoyl-[acp] + NADPH ⇌ NADP(+) + octanoyl-[acyl-carrier protein]  (intracellular)
   Genes: SDY_1368

33. Hexanoyl-[acyl-carrier protein]:oxoacyl- and enoyl-reducing and thioester-hydrolysing), EC 1.3.1.10, 2.3.1.85
   H(+) + trans-Hex-2-enoyl-[acp] + NADPH ⇌ Hexanoyl-[acp] + NADP(+)  (intracellular)
   Genes: SDY_1368

34. hexanoyl-[acyl-carrier protein]:malonyl-[acyl-carrier-protein] C-acyltransferase (decarboxylating), EC 2.3.1.179, 2.3.1.180, 2.3.1.41, 2.3.1.85, 2.3.1.86
   CO(2) + 3-Oxooctanoyl-[acp] + holo-[acyl-carrier protein] ⇌ carboxyacetyl-[acyl-carrier protein] + Hexanoyl-[acp]  (intracellular)
   Genes: SDY_2055 or SDY_3629 or SDY_2522

35. Hexanoyl-[acyl-carrier protein]:malonyl-CoA C-acyltransferase(decarboxylating, oxoacyl- and enoyl-reducing), EC 1.3.1.9, 2.3.1.86
   H(+) + NADH(2-) + trans-Hex-2-enoyl-[acp] ⇌ Hexanoyl-[acp] + NAD(+)  (intracellular)
   Genes: SDY_1368

36. Tetradecanoyl-[acyl-carrier protein]:malonyl-CoA C-acyltransferase(decarboxylating, oxoacyl- and enoyl-reducing), EC 1.3.1.9, 2.3.1.86
   H(+) + NADH(2-) + trans-Tetradec-2-enoyl-[acp] ⇌ myristoyl-[acyl-carrier protein] + NAD(+)  (intracellular)
   Genes: SDY_1368

37. Octanoyl-[acyl-carrier protein]:malonyl-CoA C-acyltransferase(decarboxylating, oxoacyl- and enoyl-reducing), EC 1.3.1.9, 2.3.1.86
   H(+) + NADH(2-) + trans-Oct-2-enoyl-[acp] ⇌ NAD(+) + octanoyl-[acyl-carrier protein]  (intracellular)
   Genes: SDY_1368

38. Butyryl-[acyl-carrier protein]:malonyl-CoA C-acyltransferase(decarboxylating, oxoacyl- and enoyl-reducing), EC 1.3.1.9, 2.3.1.86
   H(+) + NADH(2-) + But-2-enoyl-[acyl-carrier protein] ⇌ Butyryl-[acp] + NAD(+)  (intracellular)
   Genes: SDY_1368

39. butyryl-[acyl-carrier protein]:malonyl-[acyl-carrier-protein] C-acyltransferase (decarboxylating), EC 2.3.1.179, 2.3.1.180, 2.3.1.41, 2.3.1.85, 2.3.1.86
   CO(2) + 3-Oxohexanoyl-[acp] + holo-[acyl-carrier protein] ⇌ carboxyacetyl-[acyl-carrier protein] + Butyryl-[acp]  (intracellular)
   Genes: SDY_2055 or SDY_3629 or SDY_2522

40. Butyryl-[acyl-carrier protein]:malonyl-CoA C-acyltransferase(decarboxylating, oxoacyl- and enoyl-reducing and thioester-hydrolysing), EC 1.3.1.10
   H(+) + But-2-enoyl-[acyl-carrier protein] + NADPH ⇌ Butyryl-[acp] + NADP(+)  (intracellular)
   Genes: SDY_1368

41. Octanoyl-[acyl-carrier protein]:malonyl-[acyl-carrier-protein] C-acyltransferase (decarboxylating), EC 2.3.1.179, 2.3.1.180, 2.3.1.41, 2.3.1.85, 2.3.1.86
   CO(2) + 3-Oxodecanoyl-[acp] + holo-[acyl-carrier protein] ⇌ carboxyacetyl-[acyl-carrier protein] + octanoyl-[acyl-carrier protein]  (intracellular)
   Genes: SDY_2055 or SDY_3629 or SDY_2522

42. Malonyl-CoA:[acyl-carrier-protein] S-malonyltransferase, EC 2.3.1.0, 2.3.1.39, 2.3.1.85, 2.3.1.86
   CoA + carboxyacetyl-[acyl-carrier protein] ⇌ malonyl-CoA(5-) + holo-[acyl-carrier protein]  (intracellular)
   Genes: SDY_2058

43. Acetyl-CoA:carbon-dioxide ligase (ADP-forming), EC 6.4.1.2
   H(+) + malonyl-CoA(5-) + ADP + phosphate ⇌ acetyl-CoA(4-) + ATP + bicarbonate  (intracellular)
   Genes: SDY_0201 or SDY_2515 or SDY_3432 or SDY_3433

44. Palmitate:CoA ligase (AMP-forming), EC 6.2.1.12, 6.2.1.3
   diphosphate(3-) + AMP + palmitoyl-CoA ⇌ palmitate + CoA + ATP  (intracellular)
   Genes: SDY_1709

Subsystem: Fatty acid biosynthesis